Phenylalanine metabolism in Bifidobacterium longum longum JDM301
Subsystem of AGORA2 Bifidobacterium longum longum JDM301, a genome-scale metabolic model of Bifidobacterium longum longum JDM301, version 2.01. It holds 12 reactions and 15 genes.

- D-Erythrose 4-phosphate + H2O + Phosphoenolpyruvate → 2-Dehydro-3-deoxy-D-arabino-heptonate 7-phosphate + phosphate in the cytosol. 3-deoxy-D-arabino-heptulosonate 7-phosphate synthetase (EC 4.1.2.15), encoded by 759350.9.peg.350 or 759350.9.peg.348. MetaNetX MNXR1486.
- 2-Dehydro-3-deoxy-D-arabino-heptonate 7-phosphate → 3-Dehydroquinate + phosphate in the cytosol. 3-dehydroquinate synthase (EC 4.2.3.4), encoded by 759350.9.peg.901. MetaNetX MNXR1594.
- 3-Dehydroquinate → 3-Dehydroshikimate + H2O in the cytosol. 3-dehydroquinate dehydratase, irreversible (EC 4.2.1.10), encoded by 759350.9.peg.902. MetaNetX MNXR55233.
- 3-Dehydroshikimate + H+ + NADPH ⇌ NADP+ + Shikimate in the cytosol. shikimate dehydrogenase (EC 1.1.1.25), encoded by 759350.9.peg.1100. MetaNetX MNXR55917.
- ATP + Shikimate → ADP + H+ + Shikimate 5-phosphate in the cytosol. shikimate kinase (EC 2.7.1.71), encoded by 759350.3.869_1.peg. MetaNetX MNXR4842.
- Phosphoenolpyruvate + Shikimate 5-phosphate ⇌ 5-O-(1-Carboxyvinyl)-3-phosphoshikimate + phosphate in the cytosol. 3-phosphoshikimate 1-carboxyvinyltransferase (EC 2.5.1.19), encoded by 759350.3.753_6.peg. MetaNetX MNXR4464.
- 5-O-(1-Carboxyvinyl)-3-phosphoshikimate → chorismate + phosphate in the cytosol. chorismate synthase (EC 4.2.3.5), encoded by 759350.3.868_9.peg. MetaNetX MNXR1160.
- chorismate → Prephenate in the cytosol. chorismate mutase (EC 5.4.99.5), encoded by 759350.3.254_10.peg. MetaNetX MNXR1159.
- L-Arogenate + Oxaloacetate ⇌ L-aspartate + Prephenate in the cytosol. L-arogenate:2-oxoglutarate aminotransferase (EC 2.6.1.57), encoded by 759350.3.12_21.peg or 759350.3.1312_20.peg or 759350.3.1544_21.peg or 759350.3.1796_21.peg or 759350.3.955_16_21.peg or 759350.3.955_16_21.peg. MetaNetX MNXR8691.
- H+ + Prephenate → CO2 + H2O + keto-phenylpyruvate in the cytosol. prephenate dehydratase (EC 4.2.1.51), encoded by 759350.3.1194_13.peg. MetaNetX MNXR4404.
- 2-Oxoglutarate + L-phenylalanine ⇌ L-glutamate + keto-phenylpyruvate in the cytosol. Phenylalanine Transaminase (EC 2.6.1.1, 2.6.1.42, 2.6.1.5, 2.6.1.57, 2.6.1.58, 2.6.1.9), encoded by 759350.3.12_21.peg or 759350.3.1312_20.peg or 759350.3.1544_21.peg or 759350.3.1796_21.peg or 759350.3.955_16_21.peg or 759350.3.955_16_21.peg. Rhea 25155; KEGG R00694; MetaNetX MNXR102631.
- H+ + L-phenylalanine → CO2 + 2-phenylethanamine in the cytosol. L-Phenylalanine Carboxy-Lyase (EC 4.1.1.28, 4.1.1.53), no gene assigned. Rhea 19720; KEGG R00699; MetaNetX MNXR102650.

Genes: 759350.3.254_10.peg, 759350.3.868_9.peg, 759350.9.peg.350, 759350.9.peg.348, 759350.9.peg.901, 759350.9.peg.902, 759350.3.12_21.peg, 759350.3.1312_20.peg, 759350.3.1544_21.peg, 759350.3.1796_21.peg, 759350.3.955_16_21.peg, 759350.3.1194_13.peg, 759350.3.753_6.peg, 759350.9.peg.1100, 759350.3.869_1.peg